Cardiolipin Biosynthesis CL(i-15:0/i-16:0/i-16:0/25:0) (PW604445)

Organism: Bos taurus
Category: Metabolic
Propagated by homology from PW465952

Reactions among these elements:
1. Dihydroxyacetone phosphate + NADH => Glycerol 3-phosphate + NAD; catalyst: Glycerol-3-phosphate dehydrogenase [NAD(+)], cytoplasmic (GPD1)
2. Isopentadecanoyl-CoA + Glycerol 3-phosphate => Coenzyme A + LysoPA(i-15:0/0:0); catalyst: Glycerol-3-phosphate acyltransferase

Proteins:
Glycerol-3-phosphate dehydrogenase [NAD(+)], cytoplasmic (GPD1, Q5EA88); Glycerol-3-phosphate dehydrogenase [NAD(+)], cytoplasmic (GPD1, Q2HJE6); Phosphatidate cytidylyltransferase 2 (CDS2, A0JNC1); CDP-diacylglycerol--glycerol-3-phosphate 3-phosphatidyltransferase, mitochondrial (PGS1, Q2KJ28); Glycerol-3-phosphate acyltransferase; 1-Acyl-sn-glycerol-3-phosphate acyltransferase epsilon; Phosphatidylglycerophosphatase and protein-tyrosine phosphatase 1; Cardiolipin synthase

Genes in the diagram:
GPAM, AGPAT4, PTPMT1, CRLS1

Metabolites:
CDP-DG(i-15:0/i-16:0); Coenzyme A; Cytidine monophosphate; Cytidine triphosphate; Dihydroxyacetone phosphate; Glycerol 3-phosphate; Hydrogen Ion; Isohexadecanoyl-CoA; Isopentadecanoyl-CoA; LysoPA(i-15:0/0:0); NAD; NADH; PG(16:0/16:0); Phosphate; Pyrophosphate; Water

Description:
Cardiolipin (CL) is an important component of the inner mitochondrial membrane where it constitutes about 20% of the total lipid composition. It is essential for the optimal function of numerous enzymes that are involved in mitochondrial energy metabolism (Wikipedia). Cardiolipin biosynthesis occurs mainly in the mitochondria, but there also exists an alternative synthesis route for CDP-diacylglycerol that takes place in the endoplasmic reticulum. This second route may supplement this pathway. All membrane-localized enzymes are coloured dark green in the image. First, dihydroxyacetone phosphate (or glycerone phosphate) from glycolysis is used by the cytosolic enzyme glycerol-3-phosphate dehydrogenase [NAD(+)] to synthesize sn-glycerol 3-phosphate. Second, the mitochondrial outer membrane enzyme glycerol-3-phosphate acyltransferase esterifies an acyl-group to the sn-1 position of sn-glycerol 3-phosphate to form 1-acyl-sn-glycerol 3-phosphate (lysophosphatidic acid or LPA). Third, the enzyme 1-acyl-sn-glycerol-3-phosphate acyltransferase converts LPA into phosphatidic acid (PA or 1,2-diacyl-sn-glycerol 3-phosphate) by esterifying an acyl-group to the sn-2 position of the glycerol backbone. PA is then transferred to the inner mitochondrial membrane to continue cardiolipin synthesis. Fourth, magnesium-dependent phosphatidate cytidylyltransferase catalyzes the conversion of PA into CDP-diacylglycerol. Fifth, CDP-diacylglycerol--glycerol-3-phosphate 3-phosphatidyltransferase synthesizes phosphatidylglycerophosphate (PGP). Sixth, phosphatidylglycerophosphatase and protein-tyrosine phosphatase dephosphorylates PGP to form phosphatidylglycerol (PG). Last, cardiolipin synthase catalyzes the synthesis of cardiolipin by transferring a phosphatidyl group from a second CDP-diacylglycerol to PG. It requires a divalent metal cation cofactor.